Glycine, serine and threonine metabolism in [Eubacterium] ventriosum (metagenomic species pangenome msp_0236)
Subsystem of Gut microbiome atlas model msp_0236, a genome-scale metabolic model of [Eubacterium] ventriosum (metagenomic species pangenome msp_0236). It holds 16 reactions.
The model file names no subsystems; reactions are grouped by the subsystem or pathway that their identifiers have in BiGG, VMH, KEGG or MetaCyc, so a group may be only a fragment of its pathway.

reaction | equation | compartment | EC | gene rule | PMID
Glycine:2-oxoglutarate aminotransferase | 2-Oxoglutarate + Glycine <=> L-Glutamate + Glyoxalate | cytosol | 2.6.1.4 | - | -
3-Phosphoserine:2-oxoglutarate aminotransferase | 2-Oxoglutarate + phosphoserine <=> L-Glutamate + 3-Phosphonooxypyruvate | cytosol | 2.6.1.52 | - | -
3-Phospho-D-glycerate:NAD+ 2-oxidoreductase | NADH + H+ + 3-Phosphonooxypyruvate => NAD + 3-Phosphoglycerate | cytosol | 1.1.1.95 | - | -
ATP:L-aspartate 4-phosphotransferase | ATP + L-Aspartate + H+ <=> ADP + 4-Phospho-L-aspartate | cytosol | 2.7.2.4 | - | -
L-Aspartate-4-semialdehyde:NADP+ oxidoreductase (phosphorylating) | NADP + Phosphate + L-Aspartate4-semialdehyde <=> NADPH + 4-Phospho-L-aspartate | cytosol | 1.2.1.11 | - | -
L-O-Phosphoserine phosphohydrolase | H2O + phosphoserine => Phosphate + L-Serine + H+ | cytosol | 3.1.3.3 | - | -
L-serine ammonia-lyase | L-Serine => NH3 + Pyruvate | cytosol | 4.2.1.13, 4.3.1.15, 4.3.1.17, 4.3.1.19 | - | -
5,10-Methylenetetrahydrofolate:glycine hydroxymethyltransferase | H2O + Glycine + 5-10-Methylenetetrahydrofolate <=> L-Serine + Tetrahydrofolate | cytosol | 2.1.2.1 | - | -
L-Serine hydro-lyase (adding indoleglycerol-phosphate) | L-Serine + Indoleglycerol phosphate => H2O + L-Tryptophan + Glyceraldehyde3-phosphate | cytosol | 4.2.1.20 | - | -
CDPdiacylglycerol:L-serine 3-O-phosphatidyltransferase | L-Serine + CDP-diacylglycerol => CMP + H+ + ps_BS | cytosol | 2.7.8.8 | - | -
L-Cystathionine Lysteine-lyase (deaminating) | H2O + Cystathionine <=> NH3 + L-Cysteine + 2-Oxobutyrate | cytosol | 4.4.1.1 | - | -
L-Threonine:NAD+ oxidoreductase | NADH + H+ + L-2-Amino-acetoacetate => NAD + L-Threonine | cytosol | 1.1.1.103 | - | -
L-threonine ammonia-lyase | L-Threonine => NH3 + 2-Oxobutyrate | cytosol | 4.3.1.19 | - | -
ATP:L-homoserine O-phosphotransferase | ATP + L-Homoserine => ADP + O-Phospho-L-homoserine | cytosol | 2.7.1.39 | - | -
O-Phospho-L-homoserine phospho-lyase (adding water) | H2O + O-Phospho-L-homoserine => Phosphate + H+ + L-Threonine | cytosol | 4.2.3.1, 4.2.99.2 | - | -
glycine:lipoylprotein oxidoreductase (decarboxylating and | Glycine + H+ + Lipoylprotein => CO2 + S-Aminomethyldihydrolipoylprotein | cytosol | 1.4.4.2 | - | -